Nitrogen metabolism in Achromobacter xylosoxidans
Subsystem of Achromobacter xylosoxidans GCA_001457475.1 (cristalzucsd/Achromobacter_xylosoxidans), a genome-scale metabolic model of Achromobacter xylosoxidans. It holds 17 reactions and 18 genes.
The model file names no subsystems; reactions are grouped by the subsystem or pathway that their identifiers have in BiGG, VMH, KEGG or MetaCyc, so a group may be only a fragment of its pathway.

- H2O + Allantoin -> H+ + Allantoate in the cytoplasm. Allantoinase (EC 3.5.2.5), encoded by G_CKI16335__46__1 [CKI16335.1].
- 2 H+ + H2O + Allantoate -> Ammonium + S-ureidoglycine + CO2 in the cytoplasm. Allantoate amidinohydrolase, encoded by G_CKH19378__46__1 [CKH19378.1].
- H2O + S-ureidoglycine -> Ammonium + (-)-Ureidoglycolate in the cytoplasm. Ureidoglycine aminohydrolase, no gene assigned.
- 2 H+ + H2O + (-)-Ureidoglycolate -> Glyoxylate + 2 Ammonium + CO2 in the cytoplasm. Ureidoglycolate hydrolase (EC 3.5.3.19, 3.5.1.116), no gene assigned.
- 2 O2 + 2 Nitric oxide + NADPH -> H+ + NADP+ + 2 Nitrate in the cytoplasm. Nitric oxide dioxygenase (EC 1.14.12.17), encoded by G_CKH21959__46__1 [CKH21959.1].
- H+ + NADH + Nitrate <-> NAD+ + H2O + Nitrite in the cytoplasm. Nitrate reductase (NADH) (EC 1.7.1.2), encoded by G_CKI11862__46__1 [CKI11862.1] and G_CKI11862__46__1 [CKI11862.1].
- 5 H+ + 3 NADPH + Nitrite <-> Ammonium + 3 NADP+ + 2 H2O in the cytoplasm. Nitrate reductase (NADH) (EC 1.7.1.4), encoded by G_CKI11834__46__1 [CKI11834.1] and G_CKI11846__46__1 [CKI11846.1].
- 2 O2 + 2 Nitric oxide + NADH -> H+ + NAD+ + 2 Nitrate in the cytoplasm. Nitric oxide dioxygenase (EC 1.14.12.17), encoded by G_CKH21959__46__1 [CKH21959.1].
- Phenethylamine + H2O + O2 -> Ammonium + Phenylacetaldehyde + Hydrogen peroxide in the periplasm. Phenethylamine oxidase (EC 1.4.3.4, 1.4.3.22, 1.4.3.21, 1.4.3.6), no gene assigned.
- Urea + ATP + Bicarbonate <-> H+ + ADP + Phosphate + Allophanate in the cytoplasm. Urea carboxylase (EC 6.3.4.6), encoded by G_CKI08891__46__1 [CKI08891.1].
- 3 H+ + H2O + Allophanate <-> 2 Ammonium + 2 CO2 in the cytoplasm. Allophanate hydrolase (EC 3.5.1.54), encoded by ((G_CKG78587__46__1 [CKG78587.1] or G_CKG70696__46__1 [CKG70696.1]) and (G_CKG70730__46__1 [CKG70730.1] or G_CKG78562__46__1 [CKG78562.1])) or G_CKI08909__46__1 [CKI08909.1].
- H2O [periplasm] + Nitrite [periplasm] + Ubiquinone-8 [cytoplasm] <-> Ubiquinol-8 [cytoplasm] + Nitrate [periplasm]. Nitrate reductase (Ubiquinol-8), no gene assigned.
- Phosphate + Oxalureate -> Oxamate + Carbamoyl phosphate in the cytoplasm. Oxamate transcarbamoylase (EC 2.1.3.5), encoded by G_CKH94105__46__1 [CKH94105.1].
- Ammonium + ATP + CO2 <-> 2 H+ + ADP + Carbamoyl phosphate in the cytoplasm. Carbamate kinase (EC 2.7.2.2), encoded by G_CKH51204__46__1 [CKH51204.1].
- H2O + Formamide -> Ammonium + Formate in the cytoplasm. Formamidase (EC 3.5.1.49), encoded by G_CKH81141__46__1 [CKH81141.1].
- H+ + 2 Nitric oxide + NADH -> NAD+ + Nitrous oxide + H2O in the cytoplasm. NADH:flavorubredoxin oxidoreductase (EC 1.7.1.14), encoded by G_CKH45585__46__1 [CKH45585.1] and G_CKG82123__46__1 [CKG82123.1].
- 3 H+ + Cyanate + Bicarbonate -> Ammonium + 2 CO2 in the cytoplasm. Cyanate aminohydrolase (EC 4.2.1.104), encoded by G_CKH84240__46__1 [CKH84240.1].

Genes: G_CKI16335__46__1, G_CKH21959__46__1, G_CKI08891__46__1, G_CKG78587__46__1, G_CKG70696__46__1, G_CKG70730__46__1, G_CKG78562__46__1, G_CKI08909__46__1, G_CKH19378__46__1, G_CKH94105__46__1, G_CKI11834__46__1, G_CKI11846__46__1, G_CKH51204__46__1, G_CKH81141__46__1, G_CKH45585__46__1, G_CKG82123__46__1, G_CKI11862__46__1, G_CKH84240__46__1